Transport reactions in Homo sapiens (part 2 of 23)
Subsystem of ecModel_batch (SysBioChalmers/EnzymeConstrained_humanModels), a genome-scale metabolic model of Homo sapiens. It holds 5260 reactions and 523 genes.

- 4.6296e-05 prot_P05413 [extracellular] + pmet_HMR_0388 [extracellular] => 10,13,16,19-docosatetraenoic acid [cytosol]. (No2), encoded by FABP3.
- 4.6296e-05 prot_Q6PCB7 [extracellular] + pmet_HMR_0388 [extracellular] => 10,13,16,19-docosatetraenoic acid [cytosol]. (No3), encoded by SLC27A1.
- 4.6296e-05 prot_P16671 [extracellular] + pmet_HMR_0388 [extracellular] => 10,13,16,19-docosatetraenoic acid [cytosol]. (No4), encoded by CD36.
- 4.6296e-05 prot_Q5K4L6 [extracellular] + pmet_HMR_0388 [extracellular] => 10,13,16,19-docosatetraenoic acid [cytosol]. (No5), encoded by SLC27A3.
- 4.6296e-05 prot_P12104 [extracellular] + pmet_HMR_0388 [extracellular] => 10,13,16,19-docosatetraenoic acid [cytosol]. (No6), encoded by FABP2.
- 4.6296e-05 prot_P07148 [extracellular] + pmet_HMR_0388 [extracellular] => 10,13,16,19-docosatetraenoic acid [cytosol]. (No7), encoded by FABP1.
- 4.6296e-05 prot_O15540 [extracellular] + pmet_HMR_0388 [extracellular] => 10,13,16,19-docosatetraenoic acid [cytosol]. (No8), encoded by FABP7.
- 4.6296e-05 prot_Q01469 [extracellular] + pmet_HMR_0388 [extracellular] => 10,13,16,19-docosatetraenoic acid [cytosol]. (No9), encoded by FABP5.
- 4.6296e-05 prot_Q6P1M0 [extracellular] + pmet_HMR_0388 [extracellular] => 10,13,16,19-docosatetraenoic acid [cytosol]. (No10), encoded by SLC27A4.
- 4.6296e-05 prot_P51161 [extracellular] + pmet_HMR_0388 [extracellular] => 10,13,16,19-docosatetraenoic acid [cytosol]. (No11), encoded by FABP6.
- 4.6296e-05 prot_P15090 [extracellular] + pmet_HMR_0388 [extracellular] => 10,13,16,19-docosatetraenoic acid [cytosol]. (No12), encoded by FABP4.
- 4.6296e-05 prot_A6NFH5 [extracellular] + pmet_HMR_0388 [extracellular] => 10,13,16,19-docosatetraenoic acid [cytosol]. (No13), encoded by FABP12.
- 4.6296e-05 prot_Q0Z7S8 [extracellular] + pmet_HMR_0388 [extracellular] => 10,13,16,19-docosatetraenoic acid [cytosol]. (No14), encoded by FABP9.
- 10,13,16-docosatriynoic acid => pmet_HMR_0436 in the extracellular. (arm), encoded by SLC27A6 or FABP3 or SLC27A1 or CD36 or SLC27A3 or FABP2 or FABP1 or FABP7 or FABP5 or SLC27A4 or FABP6 or FABP4 or FABP12 or FABP9.
- 4.6296e-05 prot_Q9Y2P4 [extracellular] + pmet_HMR_0436 [extracellular] => 10,13,16-docosatriynoic acid [cytosol]. (No1), encoded by SLC27A6.
- 10,13,16-docosatriynoic acid [cytosol] + ATP [cytosol] + H2O [cytosol] => 10,13,16-docosatriynoic acid [extracellular] + ADP [cytosol] + Pi [cytosol]. HMR 0439, encoded by ABCA1.
- 4.6296e-05 prot_P05413 [extracellular] + pmet_HMR_0436 [extracellular] => 10,13,16-docosatriynoic acid [cytosol]. (No2), encoded by FABP3.
- 4.6296e-05 prot_Q6PCB7 [extracellular] + pmet_HMR_0436 [extracellular] => 10,13,16-docosatriynoic acid [cytosol]. (No3), encoded by SLC27A1.
- 4.6296e-05 prot_P16671 [extracellular] + pmet_HMR_0436 [extracellular] => 10,13,16-docosatriynoic acid [cytosol]. (No4), encoded by CD36.
- 4.6296e-05 prot_Q5K4L6 [extracellular] + pmet_HMR_0436 [extracellular] => 10,13,16-docosatriynoic acid [cytosol]. (No5), encoded by SLC27A3.
- 4.6296e-05 prot_P12104 [extracellular] + pmet_HMR_0436 [extracellular] => 10,13,16-docosatriynoic acid [cytosol]. (No6), encoded by FABP2.
- 4.6296e-05 prot_P07148 [extracellular] + pmet_HMR_0436 [extracellular] => 10,13,16-docosatriynoic acid [cytosol]. (No7), encoded by FABP1.
- 4.6296e-05 prot_O15540 [extracellular] + pmet_HMR_0436 [extracellular] => 10,13,16-docosatriynoic acid [cytosol]. (No8), encoded by FABP7.
- 4.6296e-05 prot_Q01469 [extracellular] + pmet_HMR_0436 [extracellular] => 10,13,16-docosatriynoic acid [cytosol]. (No9), encoded by FABP5.
- 4.6296e-05 prot_Q6P1M0 [extracellular] + pmet_HMR_0436 [extracellular] => 10,13,16-docosatriynoic acid [cytosol]. (No10), encoded by SLC27A4.
- 4.6296e-05 prot_P51161 [extracellular] + pmet_HMR_0436 [extracellular] => 10,13,16-docosatriynoic acid [cytosol]. (No11), encoded by FABP6.
- 4.6296e-05 prot_P15090 [extracellular] + pmet_HMR_0436 [extracellular] => 10,13,16-docosatriynoic acid [cytosol]. (No12), encoded by FABP4.
- 4.6296e-05 prot_A6NFH5 [extracellular] + pmet_HMR_0436 [extracellular] => 10,13,16-docosatriynoic acid [cytosol]. (No13), encoded by FABP12.
- 4.6296e-05 prot_Q0Z7S8 [extracellular] + pmet_HMR_0436 [extracellular] => 10,13,16-docosatriynoic acid [cytosol]. (No14), encoded by FABP9.
- 12,15,18,21-tetracosatetraenoic acid => pmet_HMR_0392 in the extracellular. (arm), encoded by SLC27A6 or FABP3 or SLC27A1 or CD36 or SLC27A3 or FABP2 or FABP1 or FABP7 or FABP5 or SLC27A4 or FABP6 or FABP4 or FABP12 or FABP9.
- 4.6296e-05 prot_Q9Y2P4 [extracellular] + pmet_HMR_0392 [extracellular] => 12,15,18,21-tetracosatetraenoic acid [cytosol]. (No1), encoded by SLC27A6.
- 12,15,18,21-tetracosatetraenoic acid [cytosol] + ATP [cytosol] + H2O [cytosol] => 12,15,18,21-tetracosatetraenoic acid [extracellular] + ADP [cytosol] + Pi [cytosol]. HMR 0395, encoded by ABCA1.
- 4.6296e-05 prot_P05413 [extracellular] + pmet_HMR_0392 [extracellular] => 12,15,18,21-tetracosatetraenoic acid [cytosol]. (No2), encoded by FABP3.
- 4.6296e-05 prot_Q6PCB7 [extracellular] + pmet_HMR_0392 [extracellular] => 12,15,18,21-tetracosatetraenoic acid [cytosol]. (No3), encoded by SLC27A1.
- 4.6296e-05 prot_P16671 [extracellular] + pmet_HMR_0392 [extracellular] => 12,15,18,21-tetracosatetraenoic acid [cytosol]. (No4), encoded by CD36.
- 4.6296e-05 prot_Q5K4L6 [extracellular] + pmet_HMR_0392 [extracellular] => 12,15,18,21-tetracosatetraenoic acid [cytosol]. (No5), encoded by SLC27A3.
- 4.6296e-05 prot_P12104 [extracellular] + pmet_HMR_0392 [extracellular] => 12,15,18,21-tetracosatetraenoic acid [cytosol]. (No6), encoded by FABP2.
- 4.6296e-05 prot_P07148 [extracellular] + pmet_HMR_0392 [extracellular] => 12,15,18,21-tetracosatetraenoic acid [cytosol]. (No7), encoded by FABP1.
- 4.6296e-05 prot_O15540 [extracellular] + pmet_HMR_0392 [extracellular] => 12,15,18,21-tetracosatetraenoic acid [cytosol]. (No8), encoded by FABP7.
- 4.6296e-05 prot_Q01469 [extracellular] + pmet_HMR_0392 [extracellular] => 12,15,18,21-tetracosatetraenoic acid [cytosol]. (No9), encoded by FABP5.
- 4.6296e-05 prot_Q6P1M0 [extracellular] + pmet_HMR_0392 [extracellular] => 12,15,18,21-tetracosatetraenoic acid [cytosol]. (No10), encoded by SLC27A4.
- 4.6296e-05 prot_P51161 [extracellular] + pmet_HMR_0392 [extracellular] => 12,15,18,21-tetracosatetraenoic acid [cytosol]. (No11), encoded by FABP6.
- 4.6296e-05 prot_P15090 [extracellular] + pmet_HMR_0392 [extracellular] => 12,15,18,21-tetracosatetraenoic acid [cytosol]. (No12), encoded by FABP4.
- 4.6296e-05 prot_A6NFH5 [extracellular] + pmet_HMR_0392 [extracellular] => 12,15,18,21-tetracosatetraenoic acid [cytosol]. (No13), encoded by FABP12.
- 4.6296e-05 prot_Q0Z7S8 [extracellular] + pmet_HMR_0392 [extracellular] => 12,15,18,21-tetracosatetraenoic acid [cytosol]. (No14), encoded by FABP9.
- 13,16,19-docosatrienoic acid => pmet_HMR_0384 in the extracellular. (arm), encoded by SLC27A6 or FABP3 or SLC27A1 or CD36 or SLC27A3 or FABP2 or FABP1 or FABP7 or FABP5 or SLC27A4 or FABP6 or FABP4 or FABP12 or FABP9.
- 4.6296e-05 prot_Q9Y2P4 [extracellular] + pmet_HMR_0384 [extracellular] => 13,16,19-docosatrienoic acid [cytosol]. (No1), encoded by SLC27A6.
- 13,16,19-docosatrienoic acid [cytosol] + ATP [cytosol] + H2O [cytosol] => 13,16,19-docosatrienoic acid [extracellular] + ADP [cytosol] + Pi [cytosol]. HMR 0387, encoded by ABCA1.
- 4.6296e-05 prot_P05413 [extracellular] + pmet_HMR_0384 [extracellular] => 13,16,19-docosatrienoic acid [cytosol]. (No2), encoded by FABP3.
- 4.6296e-05 prot_Q6PCB7 [extracellular] + pmet_HMR_0384 [extracellular] => 13,16,19-docosatrienoic acid [cytosol]. (No3), encoded by SLC27A1.
- 4.6296e-05 prot_P16671 [extracellular] + pmet_HMR_0384 [extracellular] => 13,16,19-docosatrienoic acid [cytosol]. (No4), encoded by CD36.
- 4.6296e-05 prot_Q5K4L6 [extracellular] + pmet_HMR_0384 [extracellular] => 13,16,19-docosatrienoic acid [cytosol]. (No5), encoded by SLC27A3.
- 4.6296e-05 prot_P12104 [extracellular] + pmet_HMR_0384 [extracellular] => 13,16,19-docosatrienoic acid [cytosol]. (No6), encoded by FABP2.
- 4.6296e-05 prot_P07148 [extracellular] + pmet_HMR_0384 [extracellular] => 13,16,19-docosatrienoic acid [cytosol]. (No7), encoded by FABP1.
- 4.6296e-05 prot_O15540 [extracellular] + pmet_HMR_0384 [extracellular] => 13,16,19-docosatrienoic acid [cytosol]. (No8), encoded by FABP7.
- 4.6296e-05 prot_Q01469 [extracellular] + pmet_HMR_0384 [extracellular] => 13,16,19-docosatrienoic acid [cytosol]. (No9), encoded by FABP5.
- 4.6296e-05 prot_Q6P1M0 [extracellular] + pmet_HMR_0384 [extracellular] => 13,16,19-docosatrienoic acid [cytosol]. (No10), encoded by SLC27A4.
- 4.6296e-05 prot_P51161 [extracellular] + pmet_HMR_0384 [extracellular] => 13,16,19-docosatrienoic acid [cytosol]. (No11), encoded by FABP6.
- 4.6296e-05 prot_P15090 [extracellular] + pmet_HMR_0384 [extracellular] => 13,16,19-docosatrienoic acid [cytosol]. (No12), encoded by FABP4.
- 4.6296e-05 prot_A6NFH5 [extracellular] + pmet_HMR_0384 [extracellular] => 13,16,19-docosatrienoic acid [cytosol]. (No13), encoded by FABP12.
- 4.6296e-05 prot_Q0Z7S8 [extracellular] + pmet_HMR_0384 [extracellular] => 13,16,19-docosatrienoic acid [cytosol]. (No14), encoded by FABP9.
- 7-palmitoleic acid => pmet_HMR_0232 in the extracellular. (arm), encoded by SLC27A6 or FABP3 or SLC27A1 or CD36 or SLC27A3 or FABP2 or FABP1 or FABP7 or FABP5 or SLC27A4 or FABP6 or FABP4 or FABP12 or FABP9.
- 4.6296e-05 prot_Q9Y2P4 [extracellular] + pmet_HMR_0232 [extracellular] => 7-palmitoleic acid [cytosol]. (No1), encoded by SLC27A6.
- 4.6296e-05 prot_P05413 [extracellular] + pmet_HMR_0232 [extracellular] => 7-palmitoleic acid [cytosol]. (No2), encoded by FABP3.
- 4.6296e-05 prot_Q6PCB7 [extracellular] + pmet_HMR_0232 [extracellular] => 7-palmitoleic acid [cytosol]. (No3), encoded by SLC27A1.
- 4.6296e-05 prot_P16671 [extracellular] + pmet_HMR_0232 [extracellular] => 7-palmitoleic acid [cytosol]. (No4), encoded by CD36.
- 4.6296e-05 prot_Q5K4L6 [extracellular] + pmet_HMR_0232 [extracellular] => 7-palmitoleic acid [cytosol]. (No5), encoded by SLC27A3.
- 4.6296e-05 prot_P12104 [extracellular] + pmet_HMR_0232 [extracellular] => 7-palmitoleic acid [cytosol]. (No6), encoded by FABP2.
- 4.6296e-05 prot_P07148 [extracellular] + pmet_HMR_0232 [extracellular] => 7-palmitoleic acid [cytosol]. (No7), encoded by FABP1.
- 4.6296e-05 prot_O15540 [extracellular] + pmet_HMR_0232 [extracellular] => 7-palmitoleic acid [cytosol]. (No8), encoded by FABP7.
- 4.6296e-05 prot_Q01469 [extracellular] + pmet_HMR_0232 [extracellular] => 7-palmitoleic acid [cytosol]. (No9), encoded by FABP5.
- 4.6296e-05 prot_Q6P1M0 [extracellular] + pmet_HMR_0232 [extracellular] => 7-palmitoleic acid [cytosol]. (No10), encoded by SLC27A4.
- 4.6296e-05 prot_P51161 [extracellular] + pmet_HMR_0232 [extracellular] => 7-palmitoleic acid [cytosol]. (No11), encoded by FABP6.
- 4.6296e-05 prot_P15090 [extracellular] + pmet_HMR_0232 [extracellular] => 7-palmitoleic acid [cytosol]. (No12), encoded by FABP4.
- 4.6296e-05 prot_A6NFH5 [extracellular] + pmet_HMR_0232 [extracellular] => 7-palmitoleic acid [cytosol]. (No13), encoded by FABP12.
- 4.6296e-05 prot_Q0Z7S8 [extracellular] + pmet_HMR_0232 [extracellular] => 7-palmitoleic acid [cytosol]. (No14), encoded by FABP9.
- 8,11-eicosadienoic acid => pmet_HMR_0300 in the extracellular. (arm), encoded by SLC27A6 or FABP3 or SLC27A1 or CD36 or SLC27A3 or FABP2 or FABP1 or FABP7 or FABP5 or SLC27A4 or FABP6 or FABP4 or FABP12 or FABP9.
- 4.6296e-05 prot_Q9Y2P4 [extracellular] + pmet_HMR_0300 [extracellular] => 8,11-eicosadienoic acid [cytosol]. (No1), encoded by SLC27A6.
- 4.6296e-05 prot_P05413 [extracellular] + pmet_HMR_0300 [extracellular] => 8,11-eicosadienoic acid [cytosol]. (No2), encoded by FABP3.
- 4.6296e-05 prot_Q6PCB7 [extracellular] + pmet_HMR_0300 [extracellular] => 8,11-eicosadienoic acid [cytosol]. (No3), encoded by SLC27A1.
- 4.6296e-05 prot_P16671 [extracellular] + pmet_HMR_0300 [extracellular] => 8,11-eicosadienoic acid [cytosol]. (No4), encoded by CD36.
- 4.6296e-05 prot_Q5K4L6 [extracellular] + pmet_HMR_0300 [extracellular] => 8,11-eicosadienoic acid [cytosol]. (No5), encoded by SLC27A3.
- 4.6296e-05 prot_P12104 [extracellular] + pmet_HMR_0300 [extracellular] => 8,11-eicosadienoic acid [cytosol]. (No6), encoded by FABP2.
- 4.6296e-05 prot_P07148 [extracellular] + pmet_HMR_0300 [extracellular] => 8,11-eicosadienoic acid [cytosol]. (No7), encoded by FABP1.
- 4.6296e-05 prot_O15540 [extracellular] + pmet_HMR_0300 [extracellular] => 8,11-eicosadienoic acid [cytosol]. (No8), encoded by FABP7.
- 4.6296e-05 prot_Q01469 [extracellular] + pmet_HMR_0300 [extracellular] => 8,11-eicosadienoic acid [cytosol]. (No9), encoded by FABP5.
- 4.6296e-05 prot_Q6P1M0 [extracellular] + pmet_HMR_0300 [extracellular] => 8,11-eicosadienoic acid [cytosol]. (No10), encoded by SLC27A4.
- 4.6296e-05 prot_P51161 [extracellular] + pmet_HMR_0300 [extracellular] => 8,11-eicosadienoic acid [cytosol]. (No11), encoded by FABP6.
- 4.6296e-05 prot_P15090 [extracellular] + pmet_HMR_0300 [extracellular] => 8,11-eicosadienoic acid [cytosol]. (No12), encoded by FABP4.
- 4.6296e-05 prot_A6NFH5 [extracellular] + pmet_HMR_0300 [extracellular] => 8,11-eicosadienoic acid [cytosol]. (No13), encoded by FABP12.
- 4.6296e-05 prot_Q0Z7S8 [extracellular] + pmet_HMR_0300 [extracellular] => 8,11-eicosadienoic acid [cytosol]. (No14), encoded by FABP9.
- 9-eicosenoic acid => pmet_HMR_0296 in the extracellular. (arm), encoded by SLC27A6 or FABP3 or SLC27A1 or CD36 or SLC27A3 or FABP2 or FABP1 or FABP7 or FABP5 or SLC27A4 or FABP6 or FABP4 or FABP12 or FABP9.
- 4.6296e-05 prot_Q9Y2P4 [extracellular] + pmet_HMR_0296 [extracellular] => 9-eicosenoic acid [cytosol]. (No1), encoded by SLC27A6.
- 4.6296e-05 prot_P05413 [extracellular] + pmet_HMR_0296 [extracellular] => 9-eicosenoic acid [cytosol]. (No2), encoded by FABP3.
- 4.6296e-05 prot_Q6PCB7 [extracellular] + pmet_HMR_0296 [extracellular] => 9-eicosenoic acid [cytosol]. (No3), encoded by SLC27A1.
- 4.6296e-05 prot_P16671 [extracellular] + pmet_HMR_0296 [extracellular] => 9-eicosenoic acid [cytosol]. (No4), encoded by CD36.
- 4.6296e-05 prot_Q5K4L6 [extracellular] + pmet_HMR_0296 [extracellular] => 9-eicosenoic acid [cytosol]. (No5), encoded by SLC27A3.
- 4.6296e-05 prot_P12104 [extracellular] + pmet_HMR_0296 [extracellular] => 9-eicosenoic acid [cytosol]. (No6), encoded by FABP2.
- 4.6296e-05 prot_P07148 [extracellular] + pmet_HMR_0296 [extracellular] => 9-eicosenoic acid [cytosol]. (No7), encoded by FABP1.
- 4.6296e-05 prot_O15540 [extracellular] + pmet_HMR_0296 [extracellular] => 9-eicosenoic acid [cytosol]. (No8), encoded by FABP7.
- 4.6296e-05 prot_Q01469 [extracellular] + pmet_HMR_0296 [extracellular] => 9-eicosenoic acid [cytosol]. (No9), encoded by FABP5.
- 4.6296e-05 prot_Q6P1M0 [extracellular] + pmet_HMR_0296 [extracellular] => 9-eicosenoic acid [cytosol]. (No10), encoded by SLC27A4.
- 4.6296e-05 prot_P51161 [extracellular] + pmet_HMR_0296 [extracellular] => 9-eicosenoic acid [cytosol]. (No11), encoded by FABP6.
- 4.6296e-05 prot_P15090 [extracellular] + pmet_HMR_0296 [extracellular] => 9-eicosenoic acid [cytosol]. (No12), encoded by FABP4.
- 4.6296e-05 prot_A6NFH5 [extracellular] + pmet_HMR_0296 [extracellular] => 9-eicosenoic acid [cytosol]. (No13), encoded by FABP12.
- 4.6296e-05 prot_Q0Z7S8 [extracellular] + pmet_HMR_0296 [extracellular] => 9-eicosenoic acid [cytosol]. (No14), encoded by FABP9.
- 9-heptadecylenic acid => pmet_HMR_0244 in the extracellular. (arm), encoded by SLC27A6 or FABP3 or SLC27A1 or CD36 or SLC27A3 or FABP2 or FABP1 or FABP7 or FABP5 or SLC27A4 or FABP6 or FABP4 or FABP12 or FABP9.
- 4.6296e-05 prot_Q9Y2P4 [extracellular] + pmet_HMR_0244 [extracellular] => 9-heptadecylenic acid [cytosol]. (No1), encoded by SLC27A6.
- 4.6296e-05 prot_P05413 [extracellular] + pmet_HMR_0244 [extracellular] => 9-heptadecylenic acid [cytosol]. (No2), encoded by FABP3.
- 4.6296e-05 prot_Q6PCB7 [extracellular] + pmet_HMR_0244 [extracellular] => 9-heptadecylenic acid [cytosol]. (No3), encoded by SLC27A1.
- 4.6296e-05 prot_P16671 [extracellular] + pmet_HMR_0244 [extracellular] => 9-heptadecylenic acid [cytosol]. (No4), encoded by CD36.
- 4.6296e-05 prot_Q5K4L6 [extracellular] + pmet_HMR_0244 [extracellular] => 9-heptadecylenic acid [cytosol]. (No5), encoded by SLC27A3.
- 4.6296e-05 prot_P12104 [extracellular] + pmet_HMR_0244 [extracellular] => 9-heptadecylenic acid [cytosol]. (No6), encoded by FABP2.
- 4.6296e-05 prot_P07148 [extracellular] + pmet_HMR_0244 [extracellular] => 9-heptadecylenic acid [cytosol]. (No7), encoded by FABP1.
- 4.6296e-05 prot_O15540 [extracellular] + pmet_HMR_0244 [extracellular] => 9-heptadecylenic acid [cytosol]. (No8), encoded by FABP7.
- 4.6296e-05 prot_Q01469 [extracellular] + pmet_HMR_0244 [extracellular] => 9-heptadecylenic acid [cytosol]. (No9), encoded by FABP5.
- 4.6296e-05 prot_Q6P1M0 [extracellular] + pmet_HMR_0244 [extracellular] => 9-heptadecylenic acid [cytosol]. (No10), encoded by SLC27A4.
- 4.6296e-05 prot_P51161 [extracellular] + pmet_HMR_0244 [extracellular] => 9-heptadecylenic acid [cytosol]. (No11), encoded by FABP6.
- 4.6296e-05 prot_P15090 [extracellular] + pmet_HMR_0244 [extracellular] => 9-heptadecylenic acid [cytosol]. (No12), encoded by FABP4.
- 4.6296e-05 prot_A6NFH5 [extracellular] + pmet_HMR_0244 [extracellular] => 9-heptadecylenic acid [cytosol]. (No13), encoded by FABP12.
- 4.6296e-05 prot_Q0Z7S8 [extracellular] + pmet_HMR_0244 [extracellular] => 9-heptadecylenic acid [cytosol]. (No14), encoded by FABP9.
- adrenic acid => pmet_HMR_0412 in the extracellular. (arm), encoded by SLC27A6 or FABP3 or SLC27A1 or CD36 or SLC27A3 or FABP2 or FABP1 or FABP7 or FABP5 or SLC27A4 or FABP6 or FABP4 or FABP12 or FABP9.
- 4.6296e-05 prot_Q9Y2P4 [extracellular] + pmet_HMR_0412 [extracellular] => adrenic acid [cytosol]. (No1), encoded by SLC27A6.
- adrenic acid [cytosol] + ATP [cytosol] + H2O [cytosol] => ADP [cytosol] + adrenic acid [extracellular] + Pi [cytosol]. HMR 0415, encoded by ABCA1.
- adrenic acid + Na+ => pmet_HMR_8944 in the extracellular. (arm), encoded by SLC27A6 or SLC27A1 or SLC27A3 or SLC27A4.
- 4.6296e-05 prot_Q9Y2P4 [extracellular] + pmet_HMR_8944 [extracellular] => adrenic acid [cytosol] + Na+ [cytosol]. (No1), encoded by SLC27A6.
- 4.6296e-05 prot_Q6PCB7 [extracellular] + pmet_HMR_8944 [extracellular] => adrenic acid [cytosol] + Na+ [cytosol]. (No2), encoded by SLC27A1.
- 4.6296e-05 prot_Q5K4L6 [extracellular] + pmet_HMR_8944 [extracellular] => adrenic acid [cytosol] + Na+ [cytosol]. (No3), encoded by SLC27A3.
- 4.6296e-05 prot_Q6P1M0 [extracellular] + pmet_HMR_8944 [extracellular] => adrenic acid [cytosol] + Na+ [cytosol]. (No4), encoded by SLC27A4.
- 4.6296e-05 prot_P05413 [extracellular] + pmet_HMR_0412 [extracellular] => adrenic acid [cytosol]. (No2), encoded by FABP3.
- 4.6296e-05 prot_Q6PCB7 [extracellular] + pmet_HMR_0412 [extracellular] => adrenic acid [cytosol]. (No3), encoded by SLC27A1.
- 4.6296e-05 prot_P16671 [extracellular] + pmet_HMR_0412 [extracellular] => adrenic acid [cytosol]. (No4), encoded by CD36.
- 4.6296e-05 prot_Q5K4L6 [extracellular] + pmet_HMR_0412 [extracellular] => adrenic acid [cytosol]. (No5), encoded by SLC27A3.
- 4.6296e-05 prot_P12104 [extracellular] + pmet_HMR_0412 [extracellular] => adrenic acid [cytosol]. (No6), encoded by FABP2.
- 4.6296e-05 prot_P07148 [extracellular] + pmet_HMR_0412 [extracellular] => adrenic acid [cytosol]. (No7), encoded by FABP1.
- 4.6296e-05 prot_O15540 [extracellular] + pmet_HMR_0412 [extracellular] => adrenic acid [cytosol]. (No8), encoded by FABP7.
- 4.6296e-05 prot_Q01469 [extracellular] + pmet_HMR_0412 [extracellular] => adrenic acid [cytosol]. (No9), encoded by FABP5.
- 4.6296e-05 prot_Q6P1M0 [extracellular] + pmet_HMR_0412 [extracellular] => adrenic acid [cytosol]. (No10), encoded by SLC27A4.
- 4.6296e-05 prot_P51161 [extracellular] + pmet_HMR_0412 [extracellular] => adrenic acid [cytosol]. (No11), encoded by FABP6.
- 4.6296e-05 prot_P15090 [extracellular] + pmet_HMR_0412 [extracellular] => adrenic acid [cytosol]. (No12), encoded by FABP4.
- 4.6296e-05 prot_A6NFH5 [extracellular] + pmet_HMR_0412 [extracellular] => adrenic acid [cytosol]. (No13), encoded by FABP12.
- 4.6296e-05 prot_Q0Z7S8 [extracellular] + pmet_HMR_0412 [extracellular] => adrenic acid [cytosol]. (No14), encoded by FABP9.
- arachidonate [extracellular] + glutathionyl-leukotriene C4 [cytosol] + HCO3- [cytosol] => arachidonate [cytosol] + glutathionyl-leukotriene C4 [extracellular] + HCO3- [extracellular]. HMR_6123, encoded by SLCO1B1.
- arachidonate [cytosol] + ATP [cytosol] + H2O [cytosol] => ADP [cytosol] + arachidonate [extracellular] + Pi [cytosol]. HMR_0411, encoded by ABCA1.
- arachidonate [extracellular] + HCO3- [cytosol] + S-glutathionyl-2-4-dinitrobenzene [cytosol] => arachidonate [cytosol] + HCO3- [extracellular] + S-glutathionyl-2-4-dinitrobenzene [extracellular]. HMR_6124, encoded by SLCO1B1.
- arachidonate [cytosol] => arachidonate [nucleus]. HMR 0984, no gene assigned.
- arachidonate [nucleus] => arachidonate [cytosol]. (reversible), no gene assigned.
- arachidonate [cytosol] + ATP [cytosol] + H2O [cytosol] => ADP [cytosol] + arachidonate [peroxisome] + H+ [cytosol] + Pi [cytosol]. ATP-Binding Cassette (ABC) Tcdb:3.A.1.203.3, encoded by ABCD1.
- arachidonate [cytosol] + glutathionyl-leukotriene C4 [extracellular] + HCO3- [extracellular] => arachidonate [extracellular] + glutathionyl-leukotriene C4 [cytosol] + HCO3- [cytosol]. (reversible), encoded by SLCO1B1.
- arachidonate [extracellular] + HCO3- [cytosol] + S-glutathionyl-ethacrynic acid [cytosol] => arachidonate [cytosol] + HCO3- [extracellular] + S-glutathionyl-ethacrynic acid [extracellular]. HMR_6125, encoded by SLCO1B1.
- arachidonate [cytosol] + HCO3- [extracellular] + S-glutathionyl-2-4-dinitrobenzene [extracellular] => arachidonate [extracellular] + HCO3- [cytosol] + S-glutathionyl-2-4-dinitrobenzene [cytosol]. (reversible), encoded by SLCO1B1.
- arachidonate [extracellular] + GSH [cytosol] + HCO3- [cytosol] => arachidonate [cytosol] + GSH [extracellular] + HCO3- [extracellular]. HMR_6218, encoded by SLCO2A1.
- arachidonate [cytosol] + HCO3- [extracellular] + S-glutathionyl-ethacrynic acid [extracellular] => arachidonate [extracellular] + HCO3- [cytosol] + S-glutathionyl-ethacrynic acid [cytosol]. (reversible), encoded by SLCO1B1.
- arachidonate => pmet_HMR_0408 in the extracellular. (arm), encoded by SLC27A6 or FABP3 or SLC27A1 or CD36 or SLC27A3 or FABP2 or FABP1 or FABP7 or FABP5 or SLC27A4 or FABP6 or FABP4 or FABP12 or FABP9.
- 4.6296e-05 prot_Q9Y2P4 [extracellular] + pmet_HMR_0408 [extracellular] => arachidonate [cytosol]. (No1), encoded by SLC27A6.
- arachidonate [cytosol] + GSH [extracellular] + HCO3- [extracellular] => arachidonate [extracellular] + GSH [cytosol] + HCO3- [cytosol]. (reversible), encoded by SLCO2A1.
- arachidonate + Na+ => pmet_HMR_8943 in the extracellular. (arm), encoded by SLC27A6 or SLC27A1 or SLC27A3 or SLC27A4.
- 4.6296e-05 prot_Q9Y2P4 [extracellular] + pmet_HMR_8943 [extracellular] => arachidonate [cytosol] + Na+ [cytosol]. (No1), encoded by SLC27A6.
- 4.6296e-05 prot_Q6PCB7 [extracellular] + pmet_HMR_8943 [extracellular] => arachidonate [cytosol] + Na+ [cytosol]. (No2), encoded by SLC27A1.
- 4.6296e-05 prot_Q5K4L6 [extracellular] + pmet_HMR_8943 [extracellular] => arachidonate [cytosol] + Na+ [cytosol]. (No3), encoded by SLC27A3.
- 4.6296e-05 prot_Q6P1M0 [extracellular] + pmet_HMR_8943 [extracellular] => arachidonate [cytosol] + Na+ [cytosol]. (No4), encoded by SLC27A4.
- arachidonate [extracellular] + ATP [cytosol] + CoA [cytosol] => pmet_ARACHDFATPtc [extracellular]. Arachidonate (N-C18:1) Transport by FATP (arm), encoded by SLC27A1 or SLC27A4.
- 4.6296e-05 prot_Q6PCB7 [extracellular] + pmet_ARACHDFATPtc [extracellular] => AMP [cytosol] + arachidonyl-CoA [cytosol] + PPi [cytosol]. Arachidonate (N-C18:1) Transport by FATP (No1), encoded by SLC27A1.
- arachidonyl-CoA + ATP + H2O => pmet_HMR_3014 in the cytosol. (arm), encoded by IDH3G or PDZD4 or ABCD1 or SLC6A8 or PNCK or DUSP9 or SSR4 or SRPK3 or BCAP31 or PLXNB3 or L1CAM.
- 2.8058e-05 prot_P51553 [extracellular] + pmet_HMR_3014 [cytosol] => ADP [cytosol] + arachidonyl-CoA [peroxisome] + Pi [cytosol]. (No1), encoded by IDH3G.
- 2.8058e-05 prot_Q76G19 [extracellular] + pmet_HMR_3014 [cytosol] => ADP [cytosol] + arachidonyl-CoA [peroxisome] + Pi [cytosol]. (No2), encoded by PDZD4.
- 2.8058e-05 prot_P33897 [extracellular] + pmet_HMR_3014 [cytosol] => ADP [cytosol] + arachidonyl-CoA [peroxisome] + Pi [cytosol]. (No3), encoded by ABCD1.
- 2.8058e-05 prot_P48029 [extracellular] + pmet_HMR_3014 [cytosol] => ADP [cytosol] + arachidonyl-CoA [peroxisome] + Pi [cytosol]. (No4), encoded by SLC6A8.
- 2.8058e-05 prot_Q6P2M8 [extracellular] + pmet_HMR_3014 [cytosol] => ADP [cytosol] + arachidonyl-CoA [peroxisome] + Pi [cytosol]. (No5), encoded by PNCK.
- 1.0767e-06 prot_Q99956 [extracellular] + pmet_HMR_3014 [cytosol] => ADP [cytosol] + arachidonyl-CoA [peroxisome] + Pi [cytosol]. (No6), encoded by DUSP9.
- 2.8058e-05 prot_P51571 [extracellular] + pmet_HMR_3014 [cytosol] => ADP [cytosol] + arachidonyl-CoA [peroxisome] + Pi [cytosol]. (No7), encoded by SSR4.
- 1.7361 prot_Q9UPE1 [extracellular] + pmet_HMR_3014 [cytosol] => ADP [cytosol] + arachidonyl-CoA [peroxisome] + Pi [cytosol]. (No8), encoded by SRPK3.
- 2.8058e-05 prot_P51572 [extracellular] + pmet_HMR_3014 [cytosol] => ADP [cytosol] + arachidonyl-CoA [peroxisome] + Pi [cytosol]. (No9), encoded by BCAP31.
- 2.8058e-05 prot_Q9ULL4 [extracellular] + pmet_HMR_3014 [cytosol] => ADP [cytosol] + arachidonyl-CoA [peroxisome] + Pi [cytosol]. (No10), encoded by PLXNB3.
- 2.8058e-05 prot_P32004 [extracellular] + pmet_HMR_3014 [cytosol] => ADP [cytosol] + arachidonyl-CoA [peroxisome] + Pi [cytosol]. (No11), encoded by L1CAM.
- 4.6296e-05 prot_Q6P1M0 [extracellular] + pmet_ARACHDFATPtc [extracellular] => AMP [cytosol] + arachidonyl-CoA [cytosol] + PPi [cytosol]. Arachidonate (N-C18:1) Transport by FATP (No2), encoded by SLC27A4.
- GSH [cytosol] + HCO3- [cytosol] + histamine [extracellular] => GSH [extracellular] + HCO3- [extracellular] + histamine [cytosol]. HMR_4436, encoded by SLCO1A2 or SLCO1B3.
- 20-hydroxy-arachidonate [cytosol] + GSH [extracellular] + HCO3- [extracellular] => 20-hydroxy-arachidonate [extracellular] + GSH [cytosol] + HCO3- [cytosol]. HMR_6220, encoded by SLCO2A1.
- 20-hydroxy-arachidonate [extracellular] + glutathionyl-leukotriene C4 [cytosol] + HCO3- [cytosol] => 20-hydroxy-arachidonate [cytosol] + glutathionyl-leukotriene C4 [extracellular] + HCO3- [extracellular]. (reversible), encoded by SLCO1B1.
- 20-hydroxy-arachidonate [cytosol] + glutathionyl-leukotriene C4 [extracellular] + HCO3- [extracellular] => 20-hydroxy-arachidonate [extracellular] + glutathionyl-leukotriene C4 [cytosol] + HCO3- [cytosol]. HMR_6142, encoded by SLCO1B1.
- 20-hydroxy-arachidonate [extracellular] + HCO3- [cytosol] + S-glutathionyl-2-4-dinitrobenzene [cytosol] => 20-hydroxy-arachidonate [cytosol] + HCO3- [extracellular] + S-glutathionyl-2-4-dinitrobenzene [extracellular]. (reversible), encoded by SLCO1B1.
- 20-hydroxy-arachidonate [cytosol] + HCO3- [extracellular] + S-glutathionyl-2-4-dinitrobenzene [extracellular] => 20-hydroxy-arachidonate [extracellular] + HCO3- [cytosol] + S-glutathionyl-2-4-dinitrobenzene [cytosol]. HMR_6143, encoded by SLCO1B1.
- 20-hydroxy-arachidonate [extracellular] + HCO3- [cytosol] + S-glutathionyl-ethacrynic acid [cytosol] => 20-hydroxy-arachidonate [cytosol] + HCO3- [extracellular] + S-glutathionyl-ethacrynic acid [extracellular]. (reversible), encoded by SLCO1B1.
- 20-hydroxy-arachidonate [cytosol] + HCO3- [extracellular] + S-glutathionyl-ethacrynic acid [extracellular] => 20-hydroxy-arachidonate [extracellular] + HCO3- [cytosol] + S-glutathionyl-ethacrynic acid [cytosol]. HMR_6144, encoded by SLCO1B1.
- 20-hydroxy-arachidonate [extracellular] + GSH [cytosol] + HCO3- [cytosol] => 20-hydroxy-arachidonate [cytosol] + GSH [extracellular] + HCO3- [extracellular]. (reversible), encoded by SLCO2A1.
- GSH [extracellular] + HCO3- [extracellular] + histamine [cytosol] => GSH [cytosol] + HCO3- [cytosol] + histamine [extracellular]. (reversible), encoded by SLCO1A2 or SLCO1B3.
- ATP [cytosol] + GSH [cytosol] + H2O [cytosol] => ADP [cytosol] + GSH [extracellular] + Pi [cytosol]. HMR_5442, encoded by ABCC5.
- GSH [extracellular] + HCO3- [extracellular] + lithocholate [cytosol] => GSH [cytosol] + HCO3- [cytosol] + lithocholate [extracellular]. (reversible), encoded by SLCO1A2 or SLCO1B3.
- GSH [cytosol] + HCO3- [cytosol] + lithocholate [extracellular] => GSH [extracellular] + HCO3- [extracellular] + lithocholate [cytosol]. HMR_6060, encoded by SLCO1A2 or SLCO1B3.
- GSH [extracellular] + HCO3- [extracellular] + taurolithocholate [cytosol] => GSH [cytosol] + HCO3- [cytosol] + taurolithocholate [extracellular]. (reversible), encoded by SLCO1A2 or SLCO1B3.
- GSH [cytosol] + HCO3- [cytosol] + taurolithocholate [extracellular] => GSH [extracellular] + HCO3- [extracellular] + taurolithocholate [cytosol]. HMR_6061, encoded by SLCO1A2 or SLCO1B3.
- glycolithocholate [cytosol] + GSH [extracellular] + HCO3- [extracellular] => glycolithocholate [extracellular] + GSH [cytosol] + HCO3- [cytosol]. (reversible), encoded by SLCO1A2 or SLCO1B3.
- glycolithocholate [extracellular] + 2 Na+ [extracellular] => glycolithocholate [cytosol] + 2 Na+ [cytosol]. HMR_5436, encoded by SLC10A1 or SLC10A2.
- glutathionyl-leukotriene C4 [extracellular] + glycolithocholate [cytosol] + HCO3- [extracellular] => glutathionyl-leukotriene C4 [cytosol] + glycolithocholate [extracellular] + HCO3- [cytosol]. (reversible), encoded by SLCO1A2 or SLCO1B3.
- glutathionyl-leukotriene C4 [cytosol] + HCO3- [cytosol] + noradrenaline [extracellular] => glutathionyl-leukotriene C4 [extracellular] + HCO3- [extracellular] + noradrenaline [cytosol]. HMR_1898, encoded by SLC7A9 or SLCO1A2 or SLCO1B3.
- glutathionyl-leukotriene C4 [extracellular] + HCO3- [extracellular] + noradrenaline [cytosol] => glutathionyl-leukotriene C4 [cytosol] + HCO3- [cytosol] + noradrenaline [extracellular]. (reversible), encoded by SLC7A9 or SLCO1A2 or SLCO1B3.
- glutathionyl-leukotriene C4 [cytosol] + HCO3- [cytosol] + serotonin [extracellular] => glutathionyl-leukotriene C4 [extracellular] + HCO3- [extracellular] + serotonin [cytosol]. HMR_1901, encoded by SLC7A9 or SLCO1A2 or SLCO1B3.
- glutathionyl-leukotriene C4 [extracellular] + HCO3- [extracellular] + serotonin [cytosol] => glutathionyl-leukotriene C4 [cytosol] + HCO3- [cytosol] + serotonin [extracellular]. (reversible), encoded by SLC7A9 or SLCO1A2 or SLCO1B3.
- acetylcholine [extracellular] + glutathionyl-leukotriene C4 [cytosol] + HCO3- [cytosol] => acetylcholine [cytosol] + glutathionyl-leukotriene C4 [extracellular] + HCO3- [extracellular]. HMR_1904, encoded by SLC7A9 or SLCO1A2 or SLCO1B3.
- acetylcholine [cytosol] => acetylcholine [extracellular]. HMR_6245, encoded by SLC22A2 or SLC22A3 or SLC22A1.
- acetylcholine [extracellular] + HCO3- [cytosol] + S-glutathionyl-2-4-dinitrobenzene [cytosol] => acetylcholine [cytosol] + HCO3- [extracellular] + S-glutathionyl-2-4-dinitrobenzene [extracellular]. HMR_1905, encoded by SLC7A9 or SLCO1A2 or SLCO1B3.
- 3 acetylcholine [cytosol] + 2 ATP [cytosol] + 2 H2O [cytosol] => 3 acetylcholine [extracellular] + 2 ADP [cytosol] + 2 Pi [cytosol]. HMR_7681, encoded by SLC18A3.
- acetylcholine [extracellular] + HCO3- [cytosol] + S-glutathionyl-ethacrynic acid [cytosol] => acetylcholine [cytosol] + HCO3- [extracellular] + S-glutathionyl-ethacrynic acid [extracellular]. HMR_1906, encoded by SLC7A9 or SLCO1A2 or SLCO1B3.
- acetylcholine [cytosol] + glutathionyl-leukotriene C4 [extracellular] + HCO3- [extracellular] => acetylcholine [extracellular] + glutathionyl-leukotriene C4 [cytosol] + HCO3- [cytosol]. (reversible), encoded by SLC7A9 or SLCO1A2 or SLCO1B3.
- acetylcholine [extracellular] + GSH [cytosol] + HCO3- [cytosol] => acetylcholine [cytosol] + GSH [extracellular] + HCO3- [extracellular]. HMR_6216, encoded by SLCO1A2 or SLCO1B3.
- acetylcholine [cytosol] + HCO3- [extracellular] + S-glutathionyl-2-4-dinitrobenzene [extracellular] => acetylcholine [extracellular] + HCO3- [cytosol] + S-glutathionyl-2-4-dinitrobenzene [cytosol]. (reversible), encoded by SLC7A9 or SLCO1A2 or SLCO1B3.
- acetylcholine [extracellular] => acetylcholine [cytosol]. (reversible), encoded by SLC22A2 or SLC22A3 or SLC22A1.
- acetylcholine [cytosol] + HCO3- [extracellular] + S-glutathionyl-ethacrynic acid [extracellular] => acetylcholine [extracellular] + HCO3- [cytosol] + S-glutathionyl-ethacrynic acid [cytosol]. (reversible), encoded by SLC7A9 or SLCO1A2 or SLCO1B3.
- HCO3- [cytosol] + taurocholate [extracellular] => HCO3- [extracellular] + taurocholate [cytosol]. HMR_1878, encoded by SLCO1A2 or SLCO4A1 or SLCO1B3 or SLCO1B1.
- chloride [cytosol] + H+ [cytosol] + HCO3- [extracellular] + Na+ [extracellular] => chloride [extracellular] + H+ [extracellular] + HCO3- [cytosol] + Na+ [cytosol]. Bicarbonate Transport (HCl/ (Hcl/NaHCO3 Exchange), encoded by SLC4A8 or SLC4A10.
- 2 chloride [extracellular] + K+ [extracellular] + Na+ [extracellular] => 2 chloride [cytosol] + K+ [cytosol] + Na+ [cytosol]. HMR_4956, encoded by SLC12A2 or SLC12A1.
- chloride [cytosol] + K+ [cytosol] => chloride [extracellular] + K+ [extracellular]. HMR_5990, encoded by SLC12A7 or SLC12A4 or SLC12A5 or SLC12A6.
- chloride [extracellular] + 2 Na+ [extracellular] + taurine [extracellular] => chloride [cytosol] + 2 Na+ [cytosol] + taurine [cytosol]. HMR_5454, encoded by SLC6A6.
- chloride [cytosol] + 3 Na+ [cytosol] + 2-methylbutyrylglycine [cytosol] => chloride [extracellular] + 3 Na+ [extracellular] + 2-methylbutyrylglycine [extracellular]. 2-Methylbutyrylglycine Transport, Extracellular, encoded by SLC6A5.
- chloride [extracellular] + 3 Na+ [extracellular] + 2-methylbutyrylglycine [extracellular] => chloride [cytosol] + 3 Na+ [cytosol] + 2-methylbutyrylglycine [cytosol]. 2-Methylbutyrylglycine Transport, Extracellular (reversible), encoded by SLC6A5.
- chloride [cytosol] + 3 Na+ [cytosol] + 3-methylcrotonoylglycine [cytosol] => chloride [extracellular] + 3 Na+ [extracellular] + 3-methylcrotonoylglycine [extracellular]. 3-Methyl-Crotonyl-Glycine Transport, Extracellular, encoded by SLC6A5.
- chloride [extracellular] + 3 Na+ [extracellular] + 3-methylcrotonoylglycine [extracellular] => chloride [cytosol] + 3 Na+ [cytosol] + 3-methylcrotonoylglycine [cytosol]. 3-Methyl-Crotonyl-Glycine Transport, Extracellular (reversible), encoded by SLC6A5.
- chloride [cytosol] + 3 Na+ [cytosol] + isovalerylglycine [cytosol] => chloride [extracellular] + 3 Na+ [extracellular] + isovalerylglycine [extracellular]. Isovalerylglycine Transport, Extracellular, encoded by SLC6A5.
- chloride [extracellular] + glycine [extracellular] + 2 Na+ [extracellular] => chloride [cytosol] + glycine [cytosol] + 2 Na+ [cytosol]. HMR_5455, encoded by SLC6A9 or SLC6A14.
- betaine [cytosol] + chloride [cytosol] + Na+ [cytosol] => betaine [extracellular] + chloride [extracellular] + Na+ [extracellular]. Betaine Transport by Bgt (reversible), encoded by SLC6A12.
- betaine [extracellular] + 2 Na+ [extracellular] => betaine [cytosol] + 2 Na+ [cytosol]. HMR_8889, encoded by SLC6A12.
- betaine [extracellular] + 2 chloride [extracellular] + 3 Na+ [extracellular] => betaine [cytosol] + 2 chloride [cytosol] + 3 Na+ [cytosol]. HMR 9603, encoded by SLC6A12.
- 4-aminobutyrate [cytosol] + chloride [cytosol] + Na+ [cytosol] => 4-aminobutyrate [extracellular] + chloride [extracellular] + Na+ [extracellular]. GABA Transport by Bgt (reversible), encoded by SLC6A12.
- 4-aminobutyrate [extracellular] + 2 Na+ [extracellular] => 4-aminobutyrate [cytosol] + 2 Na+ [cytosol]. HMR_4691, encoded by SLC6A13 or SLC6A12 or SLC6A11 or SLC6A1.
- 3 4-aminobutyrate [cytosol] + ATP [cytosol] + H2O [cytosol] => 3 4-aminobutyrate [extracellular] + ADP [cytosol] + Pi [cytosol]. HMR_7738, encoded by SLC32A1.
- 4-aminobutyrate [extracellular] + H+ [extracellular] => 4-aminobutyrate [cytosol] + H+ [cytosol]. HMR_8354, encoded by SLC36A1.
- 4-aminobutyrate [cytosol] + ATP [cytosol] + H2O [cytosol] => 4-aminobutyrate [extracellular] + ADP [cytosol] + H+ [cytosol] + Pi [cytosol]. GABA Secretion via Secretory Vesicle (ATP Driven), encoded by SLC32A1.
- 4-aminobutyrate [extracellular] + 2 chloride [extracellular] + 3 Na+ [extracellular] => 4-aminobutyrate [cytosol] + 2 chloride [cytosol] + 3 Na+ [cytosol]. HMR 9604, encoded by SLC6A12.
- 4-aminobutyrate [extracellular] + chloride [extracellular] + 2 Na+ [extracellular] => 4-aminobutyrate [cytosol] + chloride [cytosol] + 2 Na+ [cytosol]. HMR 9613, encoded by SLC6A13 or SLC6A11 or SLC6A1.
- 4-aminobutyrate [extracellular] + chloride [extracellular] + Na+ [extracellular] => 4-aminobutyrate [cytosol] + chloride [cytosol] + Na+ [cytosol]. GABA Transport by Bgt, encoded by SLC6A12.
- chloride [extracellular] + glycine [extracellular] + 3 Na+ [extracellular] => chloride [cytosol] + glycine [cytosol] + 3 Na+ [cytosol]. HMR_5457, encoded by SLC6A5.